AGORA2 Bacillus cereus IS195: Nucleotide sugar metabolism
Organism: Bacillus cereus IS195
7 reactions and 11 genes.

1. S-adenosyl-L-methionine:dTDP-3-amino-3,4,6-trideoxy-alpha-D-glucopyranose 3-N,N-dimethyltransferase
   2 S-Adenosyl-L-methionine + dTDP-3-amino-3,4,6-trideoxy-alpha-D-glucose ⇌ 2 S-Adenosyl-L-homocysteine + dTDP-alpha-D-desosamine + 2 proton  (cytosol)
   Genes: IGQ_RS24885 or WP_000428846.1

2. S-adenosyl-L-methionine:dTDP-4-oxo-2,6-dideoxy-L-mannose methyltransferase
   S-Adenosyl-L-methionine + dTDP-4-oxo-2,6-dideoxy-L-mannose ⇌ S-Adenosyl-L-homocysteine + dTDP-3-methyl-4-oxo-2,6-dideoxy-L-glucose + proton  (cytosol)
   Genes: IGQ_RS24885 or WP_000428846.1

3. CDP-3,6-dideoxy-D-glucose 2-epimerase
   CDP-3,6-dideoxy-D-glucose ⇌ CDP-3,6-dideoxy-D-mannose  (cytosol)
   Genes: WP_000140134.1 or IGQ_RS06400

4. ADP:glucose-1-phosphate adenylyltransferase
   ADP + D-Glucose 1-phosphate + proton ⇌ ADP alpha-D-glucoside(2-) + hydrogenphosphate  (cytosol)
   Genes: WP_000108788.1

5. Glucose-1-Phosphate Thymidylyltransferase, EC 2.7.7.24
   dTTP + D-Glucose 1-phosphate + proton → dTDP-glucose(2-) + Diphosphate  (cytosol)
   Genes: IGQ_RS24855

6. DTDPglucose 4, 6-Dehydratase, EC 4.2.1.46
   dTDP-glucose(2-) → dTDP-4-dehydro-6-deoxy-alpha-D-glucose(2-) + Water  (cytosol)
   Genes: WP_001024158.1 or IGQ_RS10210 or IGQ_RS24845

7. ATP:D-ribose-5-phosphate 1-phosphotransferase
   ATP + alpha-D-Ribose 5-phosphate ⇌ ADP + proton + D-Ribose 1,5-bisphosphate  (cytosol)
   Genes: IGQ_RS07090 or WP_000280862.1

Genes: IGQ_RS24885, WP_000428846.1, WP_000140134.1, IGQ_RS06400, WP_000108788.1, IGQ_RS24855, IGQ_RS07090, WP_000280862.1, WP_001024158.1, IGQ_RS10210, IGQ_RS24845